Sterol Biosynthesis in Pantoea dispersa
Subsystem of Pantoea.dispersa_11_model (LanCong07/maize), a genome-scale metabolic model of Pantoea dispersa. It holds 3 reactions.
The model file names no subsystems; reactions are grouped by the subsystem or pathway that their identifiers have in BiGG, VMH, KEGG or MetaCyc, so a group may be only a fragment of its pathway.

- CoA + R Mevalonate + 2 NADP+ <=> 2 H+ + Hydroxymethylglutaryl CoA + 2 NADPH in the cytosol. Hydroxymethylglutaryl CoA reductase (EC 1.1.1.34), no gene assigned.
- R 5 Phosphomevalonate + ATP => R 5 Diphosphomevalonate + ADP in the cytosol. Phosphomevalonate kinase (EC 2.7.4.2), no gene assigned.
- R 5 Diphosphomevalonate + ATP => ADP + CO2 + Isopentenyl diphosphate + Phosphate in the cytosol. Diphosphomevalonate decarboxylase (EC 4.1.1.33), no gene assigned.